De Novo Triacylglycerol Biosynthesis TG(19:0/i-24:0/i-18:0) (SMP0105377, PW106418)

Organism: Rattus norvegicus
Category: Metabolite Pathway / Metabolic

Summary:
A triglyceride (TG, triacylglycerol, TAG, or triacylglyceride) is an ester derived from glycerol and three fatty acids. Triglycerides are the main constituents of body fat in humans and other animals, as well as vegetable fat. They are also present in the blood to enable the bidirectional transference of adipose fat and blood glucose from the liver, and are a major component of human skin oils (Wikipedia). De novo biosynthesis of triglycerides is also known as the phosphatidic acid pathway, and it is mainly associated with the liver and adipose tissue. All membrane-localized enzymes are coloured dark green in the image. First, dihydroxyacetone phosphate (or glycerone phosphate) from glycolysis is used by the cytosolic enzyme glycerol-3-phosphate dehydrogenase [NAD(+)] to synthesize sn-glycerol 3-phosphate. Second, the mitochondrial outer membrane enzyme glycerol-3-phosphate acyltransferase esterifies an acyl-group to the sn-1 position of sn-glycerol 3-phosphate to form 1-acyl-sn-glycerol 3-phosphate (lysophosphatidic acid or LPA). The next three steps are localized to the endoplasmic reticulum membrane. The enzyme 1-acyl-sn-glycerol-3-phosphate acyltransferase converts LPA into phosphatidic acid (1,2-diacyl-sn-glycerol 3-phosphate) by esterifying an acyl-group to the sn-2 position of the glycerol backbone. Next, magnesium-dependent phosphatidate phosphatase catalyzes the conversion of phosphatidic acid into diacylglycerol. Last, the enzyme diacylglycerol O-acyltransferase synthesizes triacylglycerol from diacylglycerol and a fatty acyl-CoA.

Steps:
1. NADH + Dihydroxyacetone phosphate + Hydrogen Ion => NAD + Glycerol 3-phosphate; catalyst: Glycerol-3-phosphate dehydrogenase [NAD(+)], cytoplasmic (Gpd1l)
2. Nonadecanoyl-CoA + Glycerol 3-phosphate => Coenzyme A + LPA(19:0/0:0); catalyst: Glycerol-3-phosphate acyltransferase 2, mitochondrial (Gpat2)
3. Transport: LPA(19:0/0:0) [Mitochondrial Outer Membrane] => LPA(19:0/0:0) [Endoplasmic Reticulum Membrane]
4. Isotetracosanoyl-CoA + LPA(19:0/0:0) => Coenzyme A + PA(19:0/i-24:0); catalyst: 1-acylglycerol-3-phosphate O-acyltransferase 1
5. Water + PA(19:0/i-24:0) => DG(19:0/i-24:0/0:0) + Phosphate; catalyst: Lipin 2
6. DG(19:0/i-24:0/0:0) + Isooctadecanoyl-CoA => TG(19:0/i-24:0/i-18:0) + Coenzyme A; catalyst: Diacylglycerol O-acyltransferase (Dgat1)

Linked pathways:
Glycolysis via Dihydroxyacetone phosphate

Proteins:
Glycerol-3-phosphate dehydrogenase [NAD(+)] (Gpd1l, D3ZAP9); Glycerol-3-phosphate acyltransferase 2, mitochondrial (Gpat2, D3ZI76); 1-acylglycerol-3-phosphate O-acyltransferase 1; Lipin 2; Diacylglycerol O-acyltransferase 1 (Dgat1, Q9ERM3)

Metabolites:
Coenzyme A; DG(19:0/i-24:0/0:0); Dihydroxyacetone phosphate; Glycerol 3-phosphate; Hydrogen Ion; Isooctadecanoyl-CoA; Isotetracosanoyl-CoA; LPA(19:0/0:0); NAD; NADH; Nonadecanoyl-CoA; PA(19:0/i-24:0); Phosphate; TG(19:0/i-24:0/i-18:0); Water

References:
PMID 15057822, PMID 22673903